AGORA2 Clostridioides difficile QCD 97b34: Starch and sucrose metabolism
Organism: Clostridioides difficile QCD 97b34
14 reactions and 33 genes.

1. 1,4-beta-D-Glucan glucohydrolase (BGLA), EC 3.2.1.21
   cellobiose + H2O => 2 D-glucose  (cytosol)
   Genes: WP_009887803.1 or QAD_RS0215530 or QAD_RS0215720 or QAD_RS0204485 or QAD_RS0202395

2. beta-glucosidase (methyl-alpha-D-glucoside) (MADGBG), EC 3.2.1.21
   H2O + alpha-Methyl-D-glucoside <=> D-glucose + methanol  (cytosol)
   Genes: WP_009887803.1 or QAD_RS0215720 or QAD_RS0215530 or QAD_RS0204485 or QAD_RS0202395

3. beta-glucosidase (MBDGBG), EC 3.2.1.21
   H2O + beta-Methylglucoside <=> D-glucose + methanol  (cytosol)
   Genes: QAD_RS0202395 or QAD_RS0215530 or QAD_RS0215720 or WP_009887803.1 or QAD_RS0204485

4. Maltose phosphorylase (MLTP4), EC 2.4.1.8
   Maltose + phosphate <=> beta D-Glucose 1-phosphate + D-glucose  (cytosol)
   Genes: (QAD_RS0211250 or QAD_RS0215745 or WP_009893513.1) and (QAD_RS0211250 or QAD_RS0215745)

5. alpha,alpha-Trehalose:orthophosphate beta-D-glucosyltransferase (TREGLUDR2), EC 2.4.1.64
   phosphate + Trehalose <=> beta D-Glucose 1-phosphate + D-glucose  (cytosol)
   Genes: (QAD_RS0211250 or WP_009893513.1 or QAD_RS0215745) and (QAD_RS0211250 or QAD_RS0215745)

6. Sucrose:sucrose 1F-beta-D-fructosyltransferase (S1FBFRCTSLT)
   2 Sucrose <=> 1F-beta-D-Fructosylsucrose + D-glucose  (cytosol)
   Genes: KNZ77_RS17825 or QAD_RS0217850

7. beta-fructofuranosidase (FFSD), EC 3.2.1.26
   H2O + Sucrose 6-phosphate => D-Fructose + D-Glucose 6-phosphate  (cytosol)
   Genes: QAD_RS0209495

8. glycogen synthase (ADPGlc) (GLCS1), EC 2.4.1.21
   ADP alpha-D-glucoside(2-) => ADP + Glycogen + H+  (cytosol)
   Genes: QAD_RS0204815

9. glycogen phosphorylase (GLCP)
   Glycogen + phosphate => D-Glucose 1-phosphate  (cytosol)
   Genes: QAD_RS0204820 or WP_009892829.1

10. 3 phospho D glyceroyl phosphate alpha D glucose 1 phosphate 6 phosphotransferase (G16BPS)
   3-Phospho-D-glyceroyl phosphate + D-Glucose 1-phosphate <=> 3-Phospho-D-glycerate + Alpha-D-Glucose 1,6-bisphosphate  (cytosol)
   Genes: QAD_RS0217095 or WP_009891452.1

11. Alpha-Glucosidase (MALT), EC 3.2.1.20
   H2O + Maltose => 2 D-glucose  (cytosol)
   Genes: (QAD_RS0215375 or WP_009888301.1 or WP_009891419.1) or (QAD_RS0215480 or QAD_RS0213120 or WP_009893662.1 or WP_009891407.1 or QAD_RS0215090)

12. maltose-6-phosphate hydrolase (MALT6PH), EC 3.2.1.122
   H2O + Maltose 6-phosphate => D-Glucose 6-phosphate + D-glucose  (cytosol)
   Genes: QAD_RS0212825 or QAD_RS0204720 or KNZ77_RS04645 or QAD_RS0215320 or QAD_RS0206695

13. maltose O-acetyltransferase (MALTATr), EC 2.3.1.79
   Acetyl-CoA + Maltose <=> Acetyl-maltose + CoA  (cytosol)
   Genes: WP_009889561.1 or WP_009888695.1 or QAD_RS0204760

14. trehalose-6-phosphate hydrolase (TRE6PH), EC 3.2.1.93
   H2O + alpha,alpha-Trehalose 6-phosphate => D-Glucose 6-phosphate + D-glucose  (cytosol)
   Genes: QAD_RS0215510

Genes: WP_009887803.1, QAD_RS0215530, QAD_RS0215720, QAD_RS0204485, QAD_RS0202395, QAD_RS0209495, QAD_RS0217095, WP_009891452.1, QAD_RS0204820, WP_009892829.1, QAD_RS0204815, QAD_RS0215375, WP_009888301.1, WP_009891419.1, QAD_RS0215480, QAD_RS0213120, WP_009893662.1, WP_009891407.1, QAD_RS0215090, QAD_RS0212825, QAD_RS0204720, KNZ77_RS04645, QAD_RS0215320, QAD_RS0206695, WP_009889561.1, WP_009888695.1, QAD_RS0204760, QAD_RS0211250, QAD_RS0215745, WP_009893513.1, KNZ77_RS17825, QAD_RS0217850, QAD_RS0215510